Cofactor and Prosthetic Group Biosynthesis in Streptococcus gallolyticus subsp gallolyticus DSM 16831
Subsystem of EMBL GEMs Streptococcus gallolyticus subsp gallolyticus DSM 16831, a genome-scale metabolic model of Streptococcus gallolyticus subsp gallolyticus DSM 16831. It holds 96 reactions and 79 genes.
The model file names no subsystems; reactions are grouped by the subsystem or pathway that their identifiers have in BiGG, VMH, KEGG or MetaCyc, so a group may be only a fragment of its pathway.

1. Acyl-carrier protein synthase, EC 2.7.8.7
   Apoprotein + Coenzyme A => Acyl carrier protein + H+ + Adenosine 3',5'-bisphosphate  (cytosol)
   Genes: acpS

2. 4-amino-4-deoxychorismate synthase, EC 2.6.1.85
   Chorismate + L-Glutamine => 4-amino-4-deoxychorismate + L-Glutamate  (cytosol)
   Genes: WP_077496978.1

3. 4-aminobenzoate synthase, EC 4.1.3.38
   4-amino-4-deoxychorismate => 4-Aminobenzoate + H+ + Pyruvate  (cytosol)
   Genes: WP_039694029.1 or WP_077496978.1

4. Dihydropteroate synthase, EC 2.5.1.15
   4-Aminobenzoate + 6-hydroxymethyl-dihydropterin pyrophosphate => Dihydropteroate + Diphosphate  (cytosol)
   Genes: folP

5. Dihydrofolate synthase, EC 6.3.2.17
   ATP + Dihydropteroate + L-Glutamate => ADP + 7,8-Dihydrofolate + H+ + Phosphate  (cytosol)
   Genes: FOC63_RS10470

6. Dihydrofolate reductase, EC 1.5.1.3
   7,8-Dihydrofolate + H+ + Nicotinamide adenine dinucleotide phosphate - reduced <=> Nicotinamide adenine dinucleotide phosphate + 5,6,7,8-Tetrahydrofolate  (cytosol)
   Genes: FOC63_RS10585

7. 1-deoxy-D-xylulose 5-phosphate synthase, EC 2.2.1.7
   Glyceraldehyde 3-phosphate + H+ + Pyruvate => CO2 + 1-deoxy-D-xylulose 5-phosphate  (cytosol)
   Genes: FOC63_RS10840

8. 1-deoxy-D-xylulose reductoisomerase, EC 1.1.1.267
   1-deoxy-D-xylulose 5-phosphate + H+ + Nicotinamide adenine dinucleotide phosphate - reduced => 2-C-methyl-D-erythritol 4-phosphate + Nicotinamide adenine dinucleotide phosphate  (cytosol)

9. 2-C-methyl-D-erythritol 4-phosphate cytidylyltransferase, EC 2.7.7.60
   2-C-methyl-D-erythritol 4-phosphate + CTP + H+ => 4-(cytidine 5'-diphospho)-2-C-methyl-D-erythritol + Diphosphate  (cytosol)

10. 4-(cytidine 5'-diphospho)-2-C-methyl-D-erythritol kinase, EC 2.7.1.148
   4-(cytidine 5'-diphospho)-2-C-methyl-D-erythritol + ATP => 2-phospho-4-(cytidine 5'-diphospho)-2-C-methyl-D-erythritol + ADP + H+  (cytosol)
   Genes: WP_061459301.1

11. 2-C-methyl-D-erythritol 2,4-cyclodiphosphate synthase, EC 4.6.1.12
   2-phospho-4-(cytidine 5'-diphospho)-2-C-methyl-D-erythritol => 2-C-methyl-D-erythritol 2,4-cyclodiphosphate + CMP  (cytosol)

12. Pyridoxine 5'-phosphate synthase
   1-deoxy-D-xylulose 5-phosphate + Nicotinamide adenine dinucleotide + O-Phospho-4-hydroxy-L-threonine => CO2 + H+ + 2 H2O + Nicotinamide adenine dinucleotide - reduced + Pyridoxine 5'-phosphate + Phosphate  (cytosol)

13. Pyridoxine 5-phosphate phosphatase, EC 3.1.3.74
   H2O + Pyridoxine 5'-phosphate => Phosphate + Pyridoxine  (cytosol)
   Genes: FOC63_RS09385 or FOC63_RS00745 or WP_012961437.1 or FOC63_RS00250 or WP_074658685.1

14. O-Phospho-4-hydroxy-L-threonine:2-oxoglutarate aminotransferase, EC 2.6.1.52
   L-Glutamate + 2-Oxo-3-hydroxy-4-phosphobutanoate <=> 2-Oxoglutarate + O-Phospho-4-hydroxy-L-threonine  (cytosol)
   Genes: WP_003065993.1

15. 2-succinyl-5-enolpyruvyl-6-hydroxy-3-cyclohexene-1-carboxylate synthase, EC 2.2.1.9
   2-Oxoglutarate + H+ + Isochorismate => 2-succinyl-5-enolpyruvyl-6-hydroxy-3-cyclohexene-1-carboxylate + CO2  (cytosol)

16. 2-succinyl-6-hydroxy-2,4-cyclohexadiene 1-carboxylate synthase, EC 4.2.99.20
   2-succinyl-5-enolpyruvyl-6-hydroxy-3-cyclohexene-1-carboxylate => 2-Succinyl-6-hydroxy-2,4-cyclohexadiene-1-carboxylate + Pyruvate  (cytosol)
   Genes: WP_077496118.1

17. O-succinylbenzoate-CoA synthase, EC 4.2.1.113
   2-Succinyl-6-hydroxy-2,4-cyclohexadiene-1-carboxylate => H2O + O-Succinylbenzoate  (cytosol)

18. O-succinylbenzoate-CoA ligase, EC 6.2.1.26
   ATP + Coenzyme A + O-Succinylbenzoate => AMP + Diphosphate + O-Succinylbenzoyl-CoA  (cytosol)
   Genes: WP_077497636.1

19. Naphthoate synthase, EC 4.1.3.36
   O-Succinylbenzoyl-CoA => Coenzyme A + 1,4-Dihydroxy-2-naphthoate  (cytosol)

20. 1,4-dihydroxy-2-naphthoate octaprenyltransferase
   1,4-Dihydroxy-2-naphthoate + All-trans-Octaprenyl diphosphate => 2-Demethylmenaquinone 8 + CO2 + H+ + Diphosphate  (cytosol)

21. 4-Hydroxy-L-threonine synthase, EC 4.2.3.1
   H2O + O-Phospho-4-hydroxy-L-threonine => 4-Hydroxy-L-threonine + Phosphate  (cytosol)
   Genes: WP_077495907.1

22. 4-Hydroxy-L-threonine kinase, EC 2.7.1
   4-Hydroxy-L-threonine + ATP => ADP + H+ + O-Phospho-4-hydroxy-L-threonine  (cytosol)

23. S-adenosylmethione:2-demthylmenaquinole methyltransferase (menaquinone 8), EC 2.1.1.163
   2-Demethylmenaquinol 8 + S-Adenosyl-L-methionine => S-Adenosyl-L-homocysteine + H+ + Menaquinol 8  (cytosol)

24. Aspartate 1-decarboxylase, EC 4.1.1.15
   L-Aspartate + H+ => Beta-Alanine + CO2  (cytosol)
   Genes: WP_009853296.1

25. Pantothenate synthase, EC 6.3.2.1
   Beta-Alanine + ATP + (R)-Pantoate => AMP + H+ + (R)-Pantothenate + Diphosphate  (cytosol)
   Genes: WP_077495977.1

26. Pantothenate kinase, EC 2.7.1.33
   ATP + (R)-Pantothenate => D-4'-Phosphopantothenate + ADP + H+  (cytosol)
   Genes: coaA

27. Phosphopantothenate-cysteine ligase, EC 6.3.2.5
   D-4'-Phosphopantothenate + CTP + L-Cysteine => N-((R)-4-Phosphopantothenoyl)-L-cysteine + CMP + H+ + Diphosphate  (cytosol)
   Genes: WP_077496879.1 or WP_077496881.1

28. Phosphopantothenoylcysteine decarboxylase, EC 4.1.1.36
   N-((R)-4-Phosphopantothenoyl)-L-cysteine + H+ => CO2 + Pantetheine 4'-phosphate  (cytosol)
   Genes: WP_077496879.1 or WP_077496881.1

29. Pantetheine-phosphate adenylyltransferase, EC 2.7.7.3
   ATP + H+ + Pantetheine 4'-phosphate => Dephospho-CoA + Diphosphate  (cytosol)
   Genes: WP_077496397.1

30. Dephospho-CoA kinase, EC 2.7.1.24
   ATP + Dephospho-CoA => ADP + Coenzyme A + H+  (cytosol)
   Genes: FOC63_RS10900 or WP_077497465.1

31. L-aspartate oxidase, EC 1.4.3.16
   L-Aspartate + O2 => H+ + Hydrogen peroxide + Iminoaspartate  (cytosol)
   Genes: WP_013643431.1

32. Quinolinate synthase, EC 2.5.1.72
   Dihydroxyacetone phosphate + Iminoaspartate => 2 H2O + Phosphate + Quinolinate  (cytosol)
   Genes: nadA

33. Nicotinate-nucleotide diphosphorylase (carboxylating), EC 2.4.2.19
   2 H+ + 5-Phospho-alpha-D-ribose 1-diphosphate + Quinolinate => CO2 + Nicotinate D-ribonucleotide + Diphosphate  (cytosol)
   Genes: WP_077497651.1

34. Biotin synthase, EC 2.8.1.6
   Dethiobiotin + 2 Sulfur <=> Biotin + Hydrogen sulfide  (cytosol)
   Genes: WP_013643418.1

35. Chorismate pyruvate lyase, EC 4.1.3.40
   Chorismate => 4-Hydroxybenzoate + Pyruvate  (cytosol)
   Genes: trpC

36. 3,4-Dihydroxy-2-butanone-4-phosphate synthase, EC 4.1.99.12
   D-Ribulose 5-phosphate => 3,4-dihydroxy-2-butanone 4-phosphate + Formate + H+  (cytosol)
   Genes: WP_077496543.1

37. Riboflavin synthase, EC 2.5.1.78
   4-(1-D-Ribitylamino)-5-aminouracil + 3,4-dihydroxy-2-butanone 4-phosphate => 6,7-Dimethyl-8-(1-D-ribityl)lumazine + 2 H2O + Phosphate  (cytosol)
   Genes: WP_077496541.1 and WP_077496545.1

38. Riboflavin synthase, EC 2.5.1.9
   2 6,7-Dimethyl-8-(1-D-ribityl)lumazine => 4-(1-D-Ribitylamino)-5-aminouracil + Riboflavin  (cytosol)
   Genes: WP_077496541.1 or WP_077496545.1 or (WP_077496541.1 and WP_077496545.1)

39. Riboflavin kinase, EC 2.7.1.26
   ATP + Riboflavin => ADP + FMN + H+  (cytosol)
   Genes: WP_077496904.1

40. FMN adenylyltransferase, EC 2.7.7.2
   ATP + FMN + H+ => Flavin adenine dinucleotide oxidized + Diphosphate  (cytosol)
   Genes: WP_077496904.1

41. FMN reductase, EC 1.5.1.42
   FMN + H+ + Nicotinamide adenine dinucleotide - reduced => Reduced FMN + Nicotinamide adenine dinucleotide  (cytosol)
   Genes: WP_077496528.1 or WP_077496638.1 or WP_077496683.1 or WP_077496685.1

42. FMN reductase, EC 1.5.1.39
   FMN + H+ + Nicotinamide adenine dinucleotide phosphate - reduced => Reduced FMN + Nicotinamide adenine dinucleotide phosphate  (cytosol)
   Genes: WP_077496528.1 or WP_077496683.1 or WP_077496685.1

43. 1-hydroxy-2-methyl-2-(E)-butenyl 4-diphosphate reductase (dmpp), EC 1.17.1.2
   H+ + 1-hydroxy-2-methyl-2-(E)-butenyl 4-diphosphate + Nicotinamide adenine dinucleotide - reduced => Dimethylallyl diphosphate + H2O + Nicotinamide adenine dinucleotide  (cytosol)
   Genes: rpsA

44. Dimethylallyltranstransferase, EC 2.5.1.1
   Dimethylallyl diphosphate + Isopentenyl diphosphate => Geranyl diphosphate + Diphosphate  (cytosol)
   Genes: WP_077496474.1

45. Geranyltranstransferase, EC 2.5.1.10
   Geranyl diphosphate + Isopentenyl diphosphate => Farnesyl diphosphate + Diphosphate  (cytosol)
   Genes: WP_077496474.1

46. Octaprenyl pyrophosphate synthase, EC 2.5.1.90
   Farnesyl diphosphate + 5 Isopentenyl diphosphate => All-trans-Octaprenyl diphosphate + 5 Diphosphate  (cytosol)

47. Undecaprenyl diphosphate synthase, EC 2.5.1, 2.5.1.31, 2.5.1.
   Farnesyl diphosphate + 8 Isopentenyl diphosphate => 8 Diphosphate + Undecaprenyl diphosphate  (cytosol)
   Genes: FOC63_RS05175

48. Isopentenyl-diphosphate D-isomerase, EC 5.3.3.2
   Isopentenyl diphosphate <=> Dimethylallyl diphosphate  (cytosol)
   Genes: fni or FOC63_RS00310

49. Erythrose 4-phosphate dehydrogenase, EC 1.2.1.72
   D-Erythrose 4-phosphate + H2O + Nicotinamide adenine dinucleotide <=> 4-Phospho-D-erythronate + 2 H+ + Nicotinamide adenine dinucleotide - reduced  (cytosol)

50. Erythronate 4-phosphate (4per) dehydrogenase, EC 1.1.1.290
   4-Phospho-D-erythronate + Nicotinamide adenine dinucleotide <=> H+ + Nicotinamide adenine dinucleotide - reduced + 2-Oxo-3-hydroxy-4-phosphobutanoate  (cytosol)

51. Fe(III) reduction
   Flavin adenine dinucleotide reduced + 2 Fe3+ => Flavin adenine dinucleotide oxidized + 2 Fe2+ + 2 H+  (cytosol)

52. ISC [2Fe-2S] Synthesis II
   Flavin adenine dinucleotide reduced + 2 Fe2+ + 2 IscS with bound sulfur + IscU with bound [2Fe-2S] cluster => Flavin adenine dinucleotide oxidized + 6 H+ + 2 IscS sulfur acceptor protein + IscU with two bound [2Fe-2S] clusters  (cytosol)
   Genes: (WP_077496203.1 and WP_077496770.1) or (WP_077496203.1 and WP_077497008.1)

53. ISC Cysteine desulfuration
   L-Cysteine + IscS sulfur acceptor protein => L-Alanine + IscS with bound sulfur  (cytosol)
   Genes: WP_077496770.1 or WP_077497008.1

54. Alanine transaminase
   L-Alanine + Pyridoxal 5'-phosphate => Pyridoxamine 5'-phosphate + Pyruvate  (cytosol)
   Genes: WP_013643076.1

55. Hypothetical enyme, EC 3.1.3.74
   H2O + Pyridoxamine 5'-phosphate => Phosphate + Pyridoxamine  (cytosol)
   Genes: FOC63_RS00250

56. Pyridoxamine 5'-phosphate oxidase, EC 1.4.3.5
   H2O + O2 + Pyridoxamine 5'-phosphate => Hydrogen peroxide + Ammonium + Pyridoxal 5'-phosphate  (cytosol)

57. D-alanine transaminase
   D-Alanine + Pyridoxal 5'-phosphate => Pyridoxamine 5'-phosphate + Pyruvate  (cytosol)
   Genes: WP_013643076.1

58. ISC [2Fe-2S] regeneration
   [2Fe-1S] desulfurated iron-sulfur cluster + IscS with bound sulfur + IscU scaffold protein => 4 H+ + IscS sulfur acceptor protein + IscU with bound [2Fe-2S] cluster  (cytosol)
   Genes: (WP_077496203.1 and WP_077496770.1) or (WP_077496203.1 and WP_077497008.1)

59. ISC [2Fe-2S] Transfer
   4 H+ + IscU with bound [2Fe-2S] cluster => [2Fe-2S] iron-sulfur cluster + IscU scaffold protein  (cytosol)
   Genes: (WP_077496203.1 and WP_077496770.1) or (WP_077496203.1 and WP_077497008.1)

60. Biotin synthase
   [2Fe-2S] iron-sulfur cluster + S-Adenosyl-L-methionine + Dethiobiotin => [2Fe-1S] desulfurated iron-sulfur cluster + Biotin + 5'-Deoxyadenosine + H+ + L-Methionine  (cytosol)

61. 5'-deoxyadenosine nuclosidase
   5'-Deoxyadenosine + H2O => 5'-deoxyribose + Adenine  (cytosol)
   Genes: WP_077497481.1

62. ISC [4Fe-4S] Reduction
   Flavin adenine dinucleotide reduced + 2 H+ + IscU with two bound [2Fe-2S] clusters => Flavin adenine dinucleotide oxidized + IscU with bound [4Fe-4S] cluster  (cytosol)
   Genes: (WP_077496203.1 and WP_077496770.1) or (WP_077496203.1 and WP_077497008.1)

63. ISC [4Fe-4S] Transfer
   4 H+ + IscU with bound [4Fe-4S] cluster => [4Fe-4S] iron-sulfur cluster + IscU scaffold protein  (cytosol)
   Genes: (WP_077496203.1 and WP_077496770.1) or (WP_077496203.1 and WP_077497008.1)

64. Lipoate synthase
   [4Fe-4S] iron-sulfur cluster + 2 S-Adenosyl-L-methionine + H+ + Nicotinamide adenine dinucleotide + Octanoate (protein bound) => [2Fe-2S] iron-sulfur cluster + 2 5'-Deoxyadenosine + 2 Fe2+ + Lipoate (protein bound) + 2 L-Methionine + Nicotinamide adenine dinucleotide - reduced  (cytosol)

65. Glutathione oxidoreductase, EC 1.8.1.7
   Oxidized glutathione + H+ + Nicotinamide adenine dinucleotide phosphate - reduced <=> 2 Reduced glutathione + Nicotinamide adenine dinucleotide phosphate  (cytosol)
   Genes: WP_074657226.1 or WP_077496134.1

66. GTP cyclohydrolase I, EC 3.5.4.16
   GTP + H2O => 2-Amino-4-hydroxy-6-(erythro-1,2,3-trihydroxypropyl)dihydropteridine triphosphate + Formate + H+  (cytosol)
   Genes: folE

67. Dihydroneopterin triphosphate pyrophosphatase, EC 3.6.1.67
   2-Amino-4-hydroxy-6-(erythro-1,2,3-trihydroxypropyl)dihydropteridine triphosphate + H2O => Dihydroneopterin monophosphate + H+ + Diphosphate  (cytosol)
   Genes: WP_013642957.1 or WP_077496496.1

68. Dihydroneopterin monophosphate dephosphorylase, EC 3.6.1.-
   Dihydroneopterin monophosphate + H2O => Dihydroneopterin + Phosphate  (cytosol)
   Genes: WP_061459716.1 or WP_077496496.1

69. Dihydroneopterin aldolase reversible, EC 4.1.2.25
   Dihydroneopterin <=> 6-hydroxymethyl dihydropterin + Glycolaldehyde  (cytosol)
   Genes: folB or WP_077497828.1

70. 6-hydroxymethyl-dihydropterin pyrophosphokinase, EC 2.7.6.3
   6-hydroxymethyl dihydropterin + ATP => 6-hydroxymethyl-dihydropterin pyrophosphate + AMP + H+  (cytosol)
   Genes: folK

71. GTP cyclohydrolase II (25drapp), EC 3.5.4.25
   GTP + 3 H2O => 2,5-Diamino-6-(ribosylamino)-4-(3H)-pyrimidinone 5'-phosphate + Formate + 2 H+ + Diphosphate  (cytosol)
   Genes: WP_077496543.1

72. Diaminohydroxyphosphoribosylaminopryrimidine deaminase (25drapp), EC 3.5.4.26
   2,5-Diamino-6-(ribosylamino)-4-(3H)-pyrimidinone 5'-phosphate + H+ + H2O => 5-Amino-6-(5'-phosphoribosylamino)uracil + Ammonium  (cytosol)

73. 5-amino-6-(5-phosphoribosylamino)uracil reductase, EC 1.1.1.193
   5-Amino-6-(5'-phosphoribosylamino)uracil + H+ + Nicotinamide adenine dinucleotide phosphate - reduced => 5-Amino-6-(5'-phosphoribitylamino)uracil + Nicotinamide adenine dinucleotide phosphate  (cytosol)
   Genes: WP_077496539.1

74. Pyrimidine phosphatase, EC 3.1.3.-
   5-Amino-6-(5'-phosphoribitylamino)uracil + H2O => 4-(1-D-Ribitylamino)-5-aminouracil + Phosphate  (cytosol)

75. GTP diphosphokinase, EC 2.7.6.5
   ATP + GTP => AMP + Guanosine 3'-diphosphate 5'-triphosphate + H+  (cytosol)
   Genes: yjbM or WP_077495988.1

76. Guanosine 3'-diphosphate 5'-triphosphate 3'-diphosphatase, EC 3.1.7.2
   Guanosine 3'-diphosphate 5'-triphosphate + H2O => GTP + Diphosphate  (cytosol)

77. Hydroxyethylthiazole kinase, EC 2.7.1.50
   4-Methyl-5-(2-hydroxyethyl)-thiazole + ATP => 4-Methyl-5-(2-phosphoethyl)-thiazole + ADP + H+  (cytosol)
   Genes: WP_077496928.1

78. Thiamine-phosphate diphosphorylase, EC 2.5.1.3
   2-Methyl-4-amino-5-hydroxymethylpyrimidine diphosphate + 4-Methyl-5-(2-phosphoethyl)-thiazole + H+ => Diphosphate + Thiamin monophosphate  (cytosol)
   Genes: WP_039695258.1

79. Thiamine-phosphate kinase, EC 2.7.4.16
   ATP + Thiamin monophosphate => ADP + Thiamine diphosphate  (cytosol)

80. Thiamin pyrophosphatase, EC 3.6.1.15
   H2O + Thiamine diphosphate => H+ + Phosphate + Thiamin monophosphate  (cytosol)
   Genes: WP_061459716.1

81. Hydroxymethylpyrimidine kinase (ATP), EC 2.7.1.49
   4-Amino-5-hydroxymethyl-2-methylpyrimidine + ATP => 4-Amino-2-methyl-5-phosphomethylpyrimidine + ADP + H+  (cytosol)
   Genes: WP_077496180.1 or WP_077496872.1

82. Phosphomethylpyrimidine kinase, EC 2.7.4.7
   4-Amino-2-methyl-5-phosphomethylpyrimidine + ATP => 2-Methyl-4-amino-5-hydroxymethylpyrimidine diphosphate + ADP  (cytosol)
   Genes: WP_077496180.1 or WP_077496872.1 or WP_077496930.1

83. 2-Methyl-4-amino-5-hydroxymethylpyrimidine diphosphatase
   2-Methyl-4-amino-5-hydroxymethylpyrimidine diphosphate + H2O => 4-Amino-2-methyl-5-phosphomethylpyrimidine + H+ + Phosphate  (cytosol)
   Genes: yidA or WP_061459716.1 or WP_077495939.1

84. Isochorismate synthase, EC 5.4.4.2
   Chorismate <=> Isochorismate  (cytosol)

85. 1-hydroxy-2-methyl-2-(E)-butenyl 4-diphosphate reductase (ipdp), EC 1.17.1.2
   H+ + 1-hydroxy-2-methyl-2-(E)-butenyl 4-diphosphate + Nicotinamide adenine dinucleotide - reduced => H2O + Isopentenyl diphosphate + Nicotinamide adenine dinucleotide  (cytosol)
   Genes: rpsA

86. 3-methyl-2-oxobutanoate hydroxymethyltransferase, EC 2.1.2.11
   3-Methyl-2-oxobutanoate + H2O + 5,10-Methylenetetrahydrofolate => 2-Dehydropantoate + 5,6,7,8-Tetrahydrofolate  (cytosol)
   Genes: WP_077495979.1

87. 2-dehydropantoate 2-reductase, EC 1.1.1.169
   2-Dehydropantoate + H+ + Nicotinamide adenine dinucleotide phosphate - reduced => Nicotinamide adenine dinucleotide phosphate + (R)-Pantoate  (cytosol)
   Genes: WP_077496037.1

88. NAD diphosphatase, EC 3.6.1.9
   H2O + Nicotinamide adenine dinucleotide => AMP + 2 H+ + NMN  (cytosol)
   Genes: WP_077496595.1 or WP_077497429.1

89. Nicotinamide-nucleotide adenylyltransferase, EC 2.7.7.18
   ATP + H+ + NMN => Nicotinamide adenine dinucleotide + Diphosphate  (cytosol)
   Genes: FOC63_RS02000 or WP_061459716.1

90. NAD kinase, EC 2.7.1.23
   ATP + Nicotinamide adenine dinucleotide => ADP + H+ + Nicotinamide adenine dinucleotide phosphate  (cytosol)
   Genes: FOC63_RS09360

91. NADP phosphatase, EC 3.1.3.-
   H2O + Nicotinamide adenine dinucleotide phosphate => Nicotinamide adenine dinucleotide + Phosphate  (cytosol)

92. NAD synthase (nh3), EC 6.3.1.5
   ATP + Deamino-NAD+ + Ammonium => AMP + H+ + Nicotinamide adenine dinucleotide + Diphosphate  (cytosol)
   Genes: WP_077496347.1 or WP_077497954.1

93. Nicotinamidase, EC 3.5.1.19
   H2O + Nicotinamide => Nicotinate + Ammonium  (cytosol)
   Genes: WP_061458394.1 or WP_077497594.1

94. Octanoate non-lipoylated apo domain ligase
   ATP + H+ + Octanoate (n-C8:0) => AMP + Octanoate (protein bound) + Diphosphate  (cytosol)
   Genes: WP_012961821.1

95. Pyridoxal kinase, EC 2.7.1.35
   ATP + Pyridoxal => ADP + H+ + Pyridoxal 5'-phosphate  (cytosol)

96. Ribosylnicotinamide kinase, EC 2.7.1.22
   ATP + N Ribosylnicotinamide C11H15N2O5 => ADP + H+ + NMN  (cytosol)
   Genes: WP_077497135.1

Genes: yidA, WP_061459716.1, WP_077495939.1, WP_077495907.1, WP_077497481.1, acpS, WP_039694029.1, WP_077496978.1, WP_013643076.1, WP_077496539.1, WP_009853296.1, WP_013643431.1, WP_013643418.1, WP_061459301.1, trpC, WP_077496543.1, FOC63_RS10585, FOC63_RS10470, folB, WP_077497828.1, folP, WP_077496474.1, rpsA, WP_077496496.1, WP_013642957.1, FOC63_RS10900, WP_077497465.1, WP_077496037.1, FOC63_RS10840, WP_077496904.1, WP_077496528.1, WP_077496638.1, WP_077496683.1, WP_077496685.1, WP_074657226.1, WP_077496134.1, folE, yjbM, WP_077495988.1, WP_077496928.1, WP_077496180.1, WP_077496872.1, folK, FOC63_RS00250, WP_077496203.1, WP_077496770.1, WP_077497008.1, fni, FOC63_RS00310, WP_077495979.1, WP_077496595.1, WP_077497429.1, FOC63_RS09360, WP_077496347.1, WP_077497954.1, FOC63_RS02000, WP_061458394.1, WP_077497594.1, WP_077497651.1, WP_012961821.1, WP_003065993.1, WP_077495977.1, FOC63_RS09385, FOC63_RS00745, WP_012961437.1, WP_074658685.1, WP_077496930.1, coaA, WP_077496879.1, WP_077496881.1, WP_077496397.1, nadA, WP_077496541.1, WP_077496545.1, WP_077497135.1, WP_077496118.1, WP_077497636.1, WP_039695258.1, FOC63_RS05175